Gut microbiome atlas model msp_0229: Steroid hormone biosynthesis
Organism: Prevotella sp. 885 (metagenomic species pangenome msp_0229)
4 reactions.
The model file names no subsystems; reactions are grouped by the subsystem or pathway that their identifiers have in BiGG, VMH, KEGG or MetaCyc, so a group may be only a fragment of its pathway.

1. 3beta-Hydroxyandrost-5-en-17-one 3-sulfate sulfohydrolase, EC 3.1.6.2
   H2O + Dehydroepiandrosterone sulfate -> Sulfate + H+ + DHA  (cytosol)

2. Cholesterol-sulfate sulfohydrolase, EC 3.1.6.2
   Sulfate + Cholesterol <-> H2O + Cholesterol sulfate  (cytosol)

3. Pregnenolone-sulfate sulfohydrolase, EC 3.1.6.2
   Sulfate + Pregnenolone <-> H2O + Pregnenolone sulfate  (cytosol)

4. Estrone 3-sulfate sulfohydrolase, EC 3.1.6.1
   H2O + Estrone 3-sulfate -> Sulfate + H+ + Estrone  (cytosol)